# Cardiolipin Biosynthesis CL(16:0/18:2(9Z,12Z)/18:2(9Z,12Z)/20:3(8Z,11Z,14Z)) (SMP0083758, PW084776)

Organism: Caenorhabditis elegans
Category: Metabolite Pathway / Metabolic

## Reactions and transport
1. NADH + Dihydroxyacetone phosphate + Hydrogen Ion => NAD + Glycerol 3-phosphate; catalyst: Glycerol-3-phosphate dehydrogenase [NAD(+)], cytoplasmic (gpdh-2)
2. Palmityl-CoA + Glycerol 3-phosphate => Coenzyme A + LPA(16:0/0:0); catalyst: Probable glycerol-3-phosphate acyltransferase, mitochondrial (acl-6)
3. Linoleoyl-CoA + LPA(16:0/0:0) => Coenzyme A + PA(16:0/18:2(9Z,12Z)); catalyst: Putative 1-acyl-sn-glycerol-3-phosphate acyltransferase acl-1 (acl-1)
4. Transport: PA(16:0/18:2(9Z,12Z)) [Mitochondrial Outer Membrane] => PA(16:0/18:2(9Z,12Z)) [Mitochondrial Inner Membrane]
5. Cytidine triphosphate + PA(16:0/18:2(9Z,12Z)) => CDP-DG(16:0/18:2(9Z,12Z)) + Pyrophosphate; catalyst: Phosphatidate cytidylyltransferase (cdgs-1); EC 2.7.7.41
6. CDP-DG(16:0/18:2(9Z,12Z)) + Glycerol 3-phosphate => Cytidine monophosphate + PGP(16:0/18:2(9Z,12Z)); catalyst: CDP-diacylglycerol--glycerol-3-phosphate 3-phosphatidyltransferase (pgs-1); EC 2.7.8.5
7. Water + PGP(16:0/18:2(9Z,12Z)) => PG(16:0/18:2(9Z,12Z)) + Phosphate; catalyst: Uncharacterized protein (F13D11.3)
8. PG(16:0/18:2(9Z,12Z)) + CDP-DG(18:2(9Z,12Z)/20:3(8Z,11Z,14Z)) => Cytidine monophosphate + CL(16:0/18:2(9Z,12Z)/18:2(9Z,12Z)/20:3(8Z,11Z,14Z)); catalyst: Probable cardiolipin synthase (CMP-forming) (crls-1)

## Linked pathways
Glycolysis via Dihydroxyacetone phosphate

## Proteins
Probable glycerol-3-phosphate dehydrogenase 2 (gpdh-2, P34517); Probable cardiolipin synthase (CMP-forming) (crls-1, O01916); Uncharacterized protein (F13D11.3, Q19388); CDP-diacylglycerol--glycerol-3-phosphate 3-phosphatidyltransferase (pgs-1, Q9BL79); Phosphatidate cytidylyltransferase (cdgs-1, P53439); Putative 1-acyl-sn-glycerol-3-phosphate acyltransferase acl-1 (acl-1, Q93841); Probable glycerol-3-phosphate acyltransferase, mitochondrial (acl-6, Q22949)

## Metabolites
CDP-DG(16:0/18:2(9Z,12Z)); CDP-DG(18:2(9Z,12Z)/20:3(8Z,11Z,14Z)); CL(16:0/18:2(9Z,12Z)/18:2(9Z,12Z)/20:3(8Z,11Z,14Z)); Coenzyme A; Cytidine monophosphate; Cytidine triphosphate; Dihydroxyacetone phosphate; Glycerol 3-phosphate; Hydrogen Ion; LPA(16:0/0:0); Linoleoyl-CoA; NAD; NADH; PA(16:0/18:2(9Z,12Z)); PG(16:0/18:2(9Z,12Z)); PGP(16:0/18:2(9Z,12Z)); Palmityl-CoA; Phosphate; Pyrophosphate; Water

## Description
Cardiolipin (CL) is an important component of the inner mitochondrial membrane where it constitutes about 20% of the total lipid composition. It is essential for the optimal function of numerous enzymes that are involved in mitochondrial energy metabolism (Wikipedia). Cardiolipin biosynthesis occurs mainly in the mitochondria, but there also exists an alternative synthesis route for CDP-diacylglycerol that takes place in the endoplasmic reticulum. This second route may supplement this pathway. All membrane-localized enzymes are coloured dark green in the image. First, dihydroxyacetone phosphate (or glycerone phosphate) from glycolysis is used by the cytosolic enzyme glycerol-3-phosphate dehydrogenase [NAD(+)] to synthesize sn-glycerol 3-phosphate. Second, the mitochondrial outer membrane enzyme glycerol-3-phosphate acyltransferase esterifies an acyl-group to the sn-1 position of sn-glycerol 3-phosphate to form 1-acyl-sn-glycerol 3-phosphate (lysophosphatidic acid or LPA). Third, the enzyme 1-acyl-sn-glycerol-3-phosphate acyltransferase converts LPA into phosphatidic acid (PA or 1,2-diacyl-sn-glycerol 3-phosphate) by esterifying an acyl-group to the sn-2 position of the glycerol backbone. PA is then transferred to the inner mitochondrial membrane to continue cardiolipin synthesis. Fourth, magnesium-dependent phosphatidate cytidylyltransferase catalyzes the conversion of PA into CDP-diacylglycerol. Fifth, CDP-diacylglycerol--glycerol-3-phosphate 3-phosphatidyltransferase synthesizes phosphatidylglycerophosphate (PGP). Sixth, phosphatidylglycerophosphatase and protein-tyrosine phosphatase dephosphorylates PGP to form phosphatidylglycerol (PG). Last, cardiolipin synthase catalyzes the synthesis of cardiolipin by transferring a phosphatidyl group from a second CDP-diacylglycerol to PG.

## References
PMID 22409430, PMID 28978773, PMID 26121959, PMID 7906398, PMID 9851916, PMID 24449268